Thiamine metabolism in Clostridium botulinum (strain H04402 065 / Type A5)
Subsystem of Path2Models BMID000000142836, a genome-scale metabolic model of Clostridium botulinum (strain H04402 065 / Type A5). It holds 12 reactions and 10 genes.
The model assigns no subsystems; reactions are grouped by the KEGG pathway of their KEGG reaction, so a group may be only a fragment of its pathway. Arrows are two-way because the pipeline did not curate directions.

1. ATP:thiamine-diphosphate phosphotransferase, EC 2.7.4.15, 2.7.6.2
   Thiamin triphosphate + ADP <-> ATP + Thiamine diphosphate  (intracellular)
   Genes: H04402_02529
   KEGG R00616

2. Thiamin diphosphate phosphohydrolase, EC 3.6.1.15
   H2O + Thiamine diphosphate <-> H(+) + thiamine(1+) monophosphate(2-) + phosphate  (intracellular)
   Genes: H04402_02984
   KEGG R00615

3. 2-methyl-4-amino-5-hydroxymethylpyrimidine-diphosphate:4-methyl-5-(2-phosphoethyl)-thiazole 2-methyl-4-aminopyridine-5-methenyltransferase, EC 2.5.1.3
   H(+) + 2-Methyl-4-amino-5-hydroxymethylpyrimidine diphosphate + 4-methyl-5-(2-phosphonatooxyethyl)thiazole(2-) <-> diphosphate(3-) + thiamine(1+) monophosphate(2-)  (intracellular)
   Genes: H04402_00468
   KEGG R03223

4. ATP:thiamin-phosphate phosphotransferase, EC 2.7.4.16
   ATP + thiamine(1+) monophosphate(2-) <-> ADP + Thiamine diphosphate  (intracellular)
   Genes: H04402_02984
   KEGG R00617

5. ATP:thiamine diphosphotransferase, EC 2.7.6.2
   H(+) + AMP + Thiamine diphosphate <-> ATP + Thiamine  (intracellular)
   Genes: H04402_02529
   KEGG R00619

6. Thiamin-triphosphate phosphohydrolase, EC 3.6.1.28
   Thiamin triphosphate + H2O <-> H(+) + Thiamine diphosphate + phosphate  (intracellular)
   Genes: H04402_02529
   KEGG R00618

7. L-cysteine:[ThiI] sulfurtransferase, EC 2.8.1.7
   L-cysteine zwitterion + [Enzyme]-cysteine <-> L-alanine zwitterion + [Enzyme]-S-sulfanylcysteine  (intracellular)
   Genes: H04402_02668
   KEGG R07460

8. ATP:4-methyl-5-(2-hydroxyethyl)-thiazole 2-phosphotransferase, EC 2.7.1.50
   H(+) + ADP + 4-methyl-5-(2-phosphonatooxyethyl)thiazole(2-) <-> ATP + 5-(2-hydroxyethyl)-4-methylthiazole  (intracellular)
   Genes: H04402_00469 or H04402_02267
   KEGG R04448

9. ATP:4-amino-2-methyl-5-phosphomethylpyrimidine phosphotransferase, EC 2.7.4.7
   2-Methyl-4-amino-5-hydroxymethylpyrimidine diphosphate + ADP <-> ATP + 4-amino-2-methyl-5-phosphonatomethylpyrimidine(2-)  (intracellular)
   Genes: H04402_00470 or H04402_00830
   KEGG R04509

10. ATP:4-amino-5-hydroxymethyl-2-methylpyrimidine 5-phosphotransferase, EC 2.7.1.49
   H(+) + ADP + 4-amino-2-methyl-5-phosphonatomethylpyrimidine(2-) <-> ATP + 4-amino-5-hydroxymethyl-2-methylpyrimidine  (intracellular)
   Genes: H04402_00470 or H04402_00830
   KEGG R03471

11. R03472
   4-amino-5-hydroxymethyl-2-methylpyrimidine <-> 5-amino-1-(5-phosphonato-D-ribosyl)imidazol-3-ium  (intracellular)
   Genes: H04402_02999
   KEGG R03472

12. 1-Deoxy-D-xylulose-5-phosphate pyruvate-lyase (carboxylating), EC 2.2.1.7
   H(+) + pyruvate + D-glyceraldehyde 3-phosphate <-> CO(2) + 1-deoxy-D-xylulose 5-phosphate(2-)  (intracellular)
   Genes: H04402_01890
   KEGG R05636